Glyoxylate and dicarboxylate metabolism in Klebsiella pneumoniae KCTC 2242
Subsystem of AGORA2 Klebsiella pneumoniae KCTC 2242, a genome-scale metabolic model of Klebsiella pneumoniae KCTC 2242, version 2.01. It holds 17 reactions and 47 genes.
Reactions are grouped by the subsystem they have in other AGORA2 strains.

1. 2-Hydroxy-3-oxoadipate glyoxylate-lyase (carboxylating)
   2-Hydroxy-3-oxoadipate + CO2 <-> 2-Oxoglutarate + glyoxylate + H+  (cytoplasm)
   Genes: KPN2242_RS17125 or WP_004214600.1

2. Glyoxylate Oxidase
   glyoxylate + H2O + NAD+ -> 2 H+ + NADH + oxalate(2-)  (cytoplasm)
   Genes: KPN2242_RS18745 or KPN2242_RS05815 or WP_004900298.1 or WP_004224125.1 or WP_004899754.1 or WP_004900022.1 or WP_004223455.1 or WP_002901243.1 or WP_004140136.1 or WP_004224547.1
   MetaNetX MNXR100304

3. Glyoxylate synthase, reversible, EC 2.3.3.9
   CoA + H+ + L-malate <-> Acetyl-CoA + glyoxylate + H2O  (cytoplasm)
   Genes: KPN2242_RS00020
   MetaNetX MNXR3388

4. N,N-Dimethylformamide amidohydrolase
   DMF|N,N-Dimethylmethanamide|N,N-Dimethylformamide + H2O <-> Dimethylamine + Formate  (cytoplasm)
   Genes: KPN2242_RS26625 or KPN2242_RS08295 or KPN2242_RS06000

5. Formate Dehydrogenase, EC 1.2.1.2
   Formate + NAD+ -> CO2 + NADH  (cytoplasm)
   Genes: KPN2242_RS12775 or KPN2242_RS12785 or KPN2242_RS12790 or KPN2242_RS12780 or KPN2242_RS12570 or KPN2242_RS25040 or KPN2242_RS25045 or KPN2242_RS25030 or KPN2242_RS25035 or KPN2242_RS25050
   Rhea 15988; KEGG R00519; MetaNetX MNXR99475

6. formamidase, EC 3.5.1.49
   Formamide + H2O -> Formate + Ammonium  (cytoplasm)

7. Glycolaldehyde Dehydrogenase, EC 1.2.1.21
   glycolaldehyde + H2O + NAD+ -> glycolate + 2 H+ + NADH  (cytoplasm)
   Genes: KPN2242_RS10800
   Rhea 20004; KEGG R01333; MetaNetX MNXR100060

8. Glycoaldehyde:CO2 ligase, EC 4.1.1.40
   CO2 + glycolaldehyde -> H+ + 3-hydroxypyruvate  (cytoplasm)
   Genes: KPN2242_RS20415 or KPN2242_RS11635 or KPN2242_RS11030 or WP_002916291.1 or WP_004143067.1 or KPN2242_RS25290 or WP_002882947.1
   MetaNetX MNXR3013

9. hydroxypyruvate isomerase, EC 5.3.1.22
   3-hydroxypyruvate <-> 2-Hydroxy-3-oxopropanoate  (cytoplasm)
   Genes: KPN2242_RS11355
   MetaNetX MNXR3014

10. tartronate semialdehyde reductase irreversible
   2-Hydroxy-3-oxopropanoate + H+ + NADH -> D-glycerate + NAD+  (cytoplasm)
   Genes: KPN2242_RS21755 or WP_002917952.1 or WP_002917952.1 or KPN2242_RS21755

11. Glycerate Kinase, EC 2.7.1.165, 2.7.1.31
   ATP + D-glycerate -> D-Glycerate 2-phosphate + ADP + H+  (cytoplasm)
   Genes: KPN2242_RS17675 or WP_004898602.1 or KPN2242_RS13325
   KEGG R08572; MetaNetX MNXR100329

12. (R,R)-tartrate carboxy-lyase (D-glycerate-forming), EC 4.1.1.73
   H+ + L-tartrate <-> CO2 + D-glycerate  (cytoplasm)
   Genes: KPN2242_RS08555 and KPN2242_RS08555
   MetaNetX MNXR93735

13. tartronate semialdehyde reductase, NADP, EC 1.1.1.60
   2-Hydroxy-3-oxopropanoate + H+ + NADPH <-> D-glycerate + NADP+  (cytoplasm)
   Genes: WP_002917952.1 or KPN2242_RS21755 or WP_002917952.1 or KPN2242_RS21755
   MetaNetX MNXR6034

14. lacaldehyde reductase (S-propane-1,2-diol forming), EC 1.1.1.77
   H+ + (S)-lactaldehyde + NADH <-> (S)-propane-1,2-diol + NAD+  (cytoplasm)
   Genes: WP_004149581.1 or WP_002882871.1 or KPN2242_RS19640 or KPN2242_RS19640 or WP_002882871.1 or WP_004149581.1
   Rhea 15936; KEGG R02258; MetaNetX MNXR95714

15. Phosphoglycolate Phosphatase, EC 3.1.3.18
   2-phosphonatoglycolate(3-) + H2O -> glycolate + phosphate  (cytoplasm)
   Genes: WP_004188345.1 or KPN2242_RS22780
   MetaNetX MNXR4193

16. tartrate dehydrogenase, EC 1.1.1.93
   NAD+ + L-tartrate <-> H+ + NADH + Oxaloglycolate  (cytoplasm)
   Genes: (KPN2242_RS08555 and KPN2242_RS08555) or KPN2242_RS08555 or WP_004224050.1
   MetaNetX MNXR93883

17. meso-Tartaric acid:NAD+ oxidoreductase, EC 1.1.1.93
   NAD+ + meso-Tartrate <-> H+ + NADH + Oxaloglycolate  (cytoplasm)
   Genes: (KPN2242_RS08555 and KPN2242_RS08555) or KPN2242_RS08555 or WP_004224050.1
   MetaNetX MNXR7120

Genes: KPN2242_RS17125, WP_004214600.1, KPN2242_RS26625, KPN2242_RS08295, KPN2242_RS06000, KPN2242_RS12775, KPN2242_RS12785, KPN2242_RS12790, KPN2242_RS12780, KPN2242_RS12570, KPN2242_RS25040, KPN2242_RS25045, KPN2242_RS25030, KPN2242_RS25035, KPN2242_RS25050, KPN2242_RS10800, KPN2242_RS20415, KPN2242_RS11635, KPN2242_RS11030, WP_002916291.1, WP_004143067.1, KPN2242_RS25290, WP_002882947.1, KPN2242_RS18745, KPN2242_RS05815, WP_004900298.1, WP_004224125.1, WP_004899754.1, WP_004900022.1, WP_004223455.1, WP_002901243.1, WP_004140136.1, WP_004224547.1, KPN2242_RS00020, KPN2242_RS17675, WP_004898602.1, KPN2242_RS13325, KPN2242_RS11355, WP_004149581.1, WP_002882871.1, KPN2242_RS19640, WP_004188345.1, KPN2242_RS22780, KPN2242_RS08555, WP_004224050.1, KPN2242_RS21755, WP_002917952.1